Nitrogen cycle - Bacillus vallismortis
KEGG pathway bvm01310
Organism: Bacillus vallismortis (Prokaryotes > Bacteria > Bacilli > Bacillus)
Projected from a reference pathway through KEGG orthologs, so not all of it need apply to this organism.
Class: Pathway map

Assimilatory nitrate reduction, nitrate => ammonia (module M00531, complete in this genome):
1) Nitrate => Nitrite. Nitrite + Acceptor + H2O <=> Nitrate + Reduced acceptor (R00798, EC 1.7.99.-). Catalysed by nitrate reductase / nitrite oxidoreductase, alpha subunit: B9C48_17650; nitrate reductase / nitrite oxidoreductase, beta subunit: B9C48_17645; assimilatory nitrate reductase catalytic subunit: B9C48_01785; nitrate reductase gamma subunit: B9C48_17635.
2) Nitrite => Ammonia. Ammonia + 3 NAD+ + 2 H2O <=> Nitrite + 3 NADH + 3 H+ (R00787, EC 1.7.1.4). Catalysed by nitrite reductase [NAD(P)H] small subunit: B9C48_01775; nitrite reductase [NAD(P)H] large subunit: B9C48_01780, B9C48_01790. Alternatively: Ammonia + 3 NADP+ + 2 H2O <=> Nitrite + 3 NADPH + 3 H+ (R00789, EC 1.7.1.4). Catalysed by nitrite reductase [NAD(P)H] small subunit: B9C48_01775; nitrite reductase [NAD(P)H] large subunit: B9C48_01780, B9C48_01790.

Further reactions:
* Nitrate => Nitrite. Nitrate + Hydroquinone <=> Nitrite + Quinone + H2O (R09497, EC 1.7.5.1). Catalysed by nitrate reductase / nitrite oxidoreductase, alpha subunit: B9C48_17650; nitrate reductase / nitrite oxidoreductase, beta subunit: B9C48_17645; nitrate reductase gamma subunit: B9C48_17635.

Modules complete in this genome:
* Assimilatory nitrate reduction, nitrate => ammonia (M00531)
